# Cardiolipin Biosynthesis CL(14:0/22:6(4Z,7Z,10Z,13Z,16Z,19Z)/18:1(9Z)/20:4(5Z,8Z,11Z,14Z)) (SMP0661915)

Organism: Rattus norvegicus
Category: Metabolite Pathway / Metabolic

## Summary
Cardiolipin (CL) is an important component of the inner mitochondrial membrane where it constitutes about 20% of the total lipid composition. It is essential for the optimal function of numerous enzymes that are involved in mitochondrial energy metabolism (Wikipedia). Cardiolipin biosynthesis occurs mainly in the mitochondria, but there also exists an alternative synthesis route for CDP-diacylglycerol that takes place in the endoplasmic reticulum. This second route may supplement this pathway. All membrane-localized enzymes are coloured dark green in the image. First, dihydroxyacetone phosphate (or glycerone phosphate) from glycolysis is used by the cytosolic enzyme glycerol-3-phosphate dehydrogenase [NAD(+)] to synthesize sn-glycerol 3-phosphate. Second, the mitochondrial outer membrane enzyme glycerol-3-phosphate acyltransferase esterifies an acyl-group to the sn-1 position of sn-glycerol 3-phosphate to form 1-acyl-sn-glycerol 3-phosphate (lysophosphatidic acid or LPA). Third, the enzyme 1-acyl-sn-glycerol-3-phosphate acyltransferase converts LPA into phosphatidic acid (PA or 1,2-diacyl-sn-glycerol 3-phosphate) by esterifying an acyl-group to the sn-2 position of the glycerol backbone. PA is then transferred to the inner mitochondrial membrane to continue cardiolipin synthesis. Fourth, magnesium-dependent phosphatidate cytidylyltransferase catalyzes the conversion of PA into CDP-diacylglycerol. Fifth, CDP-diacylglycerol--glycerol-3-phosphate 3-phosphatidyltransferase synthesizes phosphatidylglycerophosphate (PGP). Sixth, phosphatidylglycerophosphatase and protein-tyrosine phosphatase dephosphorylates PGP to form phosphatidylglycerol (PG). Last, cardiolipin synthase catalyzes the synthesis of cardiolipin by transferring a phosphatidyl group from a second CDP-diacylglycerol to PG. It requires a divalent metal cation cofactor.

## References
PMID 15057822, PMID 22673903, PMID 15489334, PMID 15632090